Cardiolipin Biosynthesis CL(a-13:0/a-25:0/i-19:0/i-21:0) (SMP0045183, PW046087)

Organism: Homo sapiens
Category: Disease

Summary
Cardiolipin (CL) is an important component of the inner mitochondrial membrane where it constitutes about 20% of the total lipid composition. It is essential for the optimal function of numerous enzymes that are involved in mitochondrial energy metabolism. (Wikipedia) Cardiolipin biosynthesis occurs mainly in the mitochondria, but there also exists an alternative synthesis route for CDP-diacylglycerol that takes place in the endoplasmic reticulum. This second route may supplement this pathway. All membrane-localized enzymes are coloured dark green in the image. First, dihydroxyacetone phosphate (or glycerone phosphate) from glycolysis is used by the cytosolic enzyme glycerol-3-phosphate dehydrogenase [NAD(+)] to synthesize sn-glycerol 3-phosphate. Second, the mitochondrial outer membrane enzyme glycerol-3-phosphate acyltransferase esterifies an acyl-group to the sn-1 position of sn-glycerol 3-phosphate to form 1-acyl-sn-glycerol 3-phosphate (lysophosphatidic acid or LPA). Third, the enzyme 1-acyl-sn-glycerol-3-phosphate acyltransferase converts LPA into phosphatidic acid (PA or 1,2-diacyl-sn-glycerol 3-phosphate) by esterifying an acyl-group to the sn-2 position of the glycerol backbone. PA is then transferred to the inner mitochondrial membrane to continue cardiolipin synthesis. Fourth, magnesium-dependent phosphatidate cytidylyltransferase catalyzes the conversion of PA into CDP-diacylglycerol. Fifth, CDP-diacylglycerol--glycerol-3-phosphate 3-phosphatidyltransferase synthesizes phosphatidylglycerophosphate (PGP). Sixth, phosphatidylglycerophosphatase and protein-tyrosine phosphatase dephosphorylates PGP to form phosphatidylglycerol (PG). Last, cardiolipin synthase catalyzes the synthesis of cardiolipin by transferring a phosphatidyl group from a second CDP-diacylglycerol to PG. It requires a divalent metal cation cofactor. Newly synthesized cardiolipins undergo remodeling, a process carried out by the enzyme tafazzin. A mutated tafazzin gene disrupts this post-synthetic remodeling and causes Barth syndrome (BTHS), an X-linked human disease (PMID: 16973164). BTHS patients seem to lack acyl specificity and consequently, many potential cardiolipin species can exist (PMID: 16226238).

Reactions
1. NADH + Dihydroxyacetone phosphate + Hydrogen Ion => NAD + Glycerol 3-phosphate; catalyst: Glycerol-3-phosphate dehydrogenase [NAD(+)], cytoplasmic (GPD1)
2. Anteisotridecanoyl-CoA + Glycerol 3-phosphate => Coenzyme A + LPA(a-13:0/0:0); catalyst: Glycerol-3-phosphate acyltransferase 1, mitochondrial (GPAM)
3. Anteisopentacosanoyl-CoA + LPA(a-13:0/0:0) => Coenzyme A + PA(a-13:0/a-25:0); catalyst: 1-acyl-sn-glycerol-3-phosphate acyltransferase epsilon (AGPAT5)
4. Cytidine triphosphate + PA(a-13:0/a-25:0) => CDP-DG(a-13:0/a-25:0) + Pyrophosphate; catalyst: Phosphatidate cytidylyltransferase 2 (CDS2); EC 2.7.7.41
5. CDP-DG(a-13:0/a-25:0) + Glycerol 3-phosphate => PGP(a-13:0/a-25:0) + Cytidine monophosphate; catalyst: CDP-diacylglycerol--glycerol-3-phosphate 3-phosphatidyltransferase, mitochondrial (PGS1); EC 2.7.8.5
6. PGP(a-13:0/a-25:0) + Water => PG(a-13:0/a-25:0) + Phosphate; catalyst: Phosphatidylglycerophosphatase and protein-tyrosine phosphatase 1 (PTPMT1)
7. PG(a-13:0/a-25:0) + CDP-DG(i-19:0/i-21:0) => Cytidine monophosphate + CL(a-13:0/a-25:0/i-19:0/i-21:0); catalyst: Cardiolipin synthase (CRLS1)

Linked pathways
Glycolysis via Dihydroxyacetone phosphate

Proteins
Phosphatidate cytidylyltransferase 2 (CDS2, O95674); Cardiolipin synthase (CRLS1, Q9UJA2); CDP-diacylglycerol--glycerol-3-phosphate 3-phosphatidyltransferase, mitochondrial (PGS1, Q32NB8); Glycerol-3-phosphate acyltransferase 1, mitochondrial (GPAM, Q9HCL2); Glycerol-3-phosphate dehydrogenase [NAD(+)], cytoplasmic (GPD1, P21695); Phosphatidylglycerophosphatase and protein-tyrosine phosphatase 1 (PTPMT1, Q8WUK0); 1-acyl-sn-glycerol-3-phosphate acyltransferase epsilon (AGPAT5, Q9NUQ2)

Metabolites
Anteisopentacosanoyl-CoA; Anteisotridecanoyl-CoA; CDP-DG(a-13:0/a-25:0); CDP-DG(i-19:0/i-21:0); CL(a-13:0/a-25:0/i-19:0/i-21:0); Coenzyme A; Cytidine monophosphate; Cytidine triphosphate; Dihydroxyacetone phosphate; Glycerol 3-phosphate; Hydrogen Ion; LPA(a-13:0/0:0); NAD; NADH; PA(a-13:0/a-25:0); PG(a-13:0/a-25:0); PGP(a-13:0/a-25:0); Phosphate; Pyrophosphate; Water

References
PMID 16678169, PMID 21173190, PMID 22409430, PMID 18238778, PMID 16460752, PMID 24549054, PMID 7772607, PMID 14702039, PMID 17974005